KBase model GCF_000706685.1: Pyruvate metabolism
Organism: Staphylococcus xylosus
10 reactions and 12 genes.
The model file names no subsystems; reactions are grouped by the subsystem or pathway that their identifiers have in BiGG, VMH, KEGG or MetaCyc, so a group may be only a fragment of its pathway.

1. (S)-Malate:(acceptor) oxidoreductase, EC 1.1.5.4
   FAD + H+ + L-Malate ⇌ Oxaloacetate + FADH2  (cytosol)
   Genes: BE24_RS08950 and BE24_RS10870
   KEGG R01257

2. (S)-lactaldehyde:NAD+ oxidoreductase, EC 1.2.1.-, 1.2.1.21, 1.2.1.22
   H2O + NAD + L-Lactaldehyde ⇌ NADH + 2 H+ + L-Lactate  (cytosol)
   Genes: BE24_RS09745
   KEGG R01446

3. (S)-Lactate:ferricytochrome-c 2-oxidoreductase, EC 1.1.2.3
   2 Cytochrome c3+ + L-Lactate ⇌ Pyruvate + 2 H+ + 2 Cytochrome c2+  (cytosol)
   Genes: BE24_RS06195 and BE24_RS10405
   KEGG R00196

4. (R)-Lactate:ferricytochrome-c 2-oxidoreductase, EC 1.1.2.4
   2 Cytochrome c3+ + D-Lactate ⇌ Pyruvate + 2 H+ + 2 Cytochrome c2+  (cytosol)
   Genes: BE24_RS10150
   KEGG R00197

5. (R)-Lactate:NAD+ oxidoreductase, EC 1.1.1.28
   NAD + D-Lactate ⇌ NADH + Pyruvate + H+  (cytosol)
   Genes: BE24_RS10150
   KEGG R00704

6. ATP:pyruvate,phosphate phosphotransferase, EC 2.7.9.1
   ATP + Phosphate + Pyruvate ⇌ PPi + AMP + Phosphoenolpyruvate + 2 H+  (cytosol)
   Genes: BE24_RS10705
   KEGG R00206

7. (S)-Malate:NADP+ oxidoreductase(oxaloacetate-decarboxylating), EC 1.1.1.40
   NADP + L-Malate ⇌ NADPH + CO2 + Pyruvate  (cytosol)
   Genes: BE24_RS05875 and BE24_RS00615
   KEGG R00216

8. Acetyl-CoA:formate C-acetyltransferase, EC 2.3.1.54
   Acetyl-CoA + Formate ⇌ CoA + Pyruvate  (cytosol)
   Genes: BE24_RS06500
   KEGG R00212

9. Acetyl phosphate phosphohydrolase, EC 3.6.1.7
   H2O + Acetylphosphate → Phosphate + Acetate + H+  (cytosol)
   Genes: BE24_RS04195
   KEGG R00317

10. (R)-S-Lactoylglutathione hydrolase, EC 3.1.2.6
   H2O + (R)-S-Lactoylglutathione → GSH + H+ + D-Lactate  (cytosol)
   Genes: BE24_RS04885
   KEGG R01736